Fatty Acid Degradation in Fusobacterium periodonticum
Subsystem of 860.19 (emmamglass/PATHGENN), a genome-scale metabolic model of Fusobacterium periodonticum. It holds 7 reactions and 6 genes.
The model file names no subsystems; reactions are grouped by the subsystem or pathway that their identifiers have in BiGG, VMH, KEGG or MetaCyc, so a group may be only a fragment of its pathway.
Gene identifiers with a prefix, such as fnu:FN1424, appear to be sequence matches in KEGG and can belong to other species.

1. Butanoyl-CoA:oxygen 2-oxidoreductase (rxn31412_c), EC 1.3.3.6, 1.3.8.1, 1.3.99.-
   FAD + Butyryl-CoA ⇌ Crotonyl-CoA + FADH2  (cytosol)
   Genes: fnu:FN1424 or fpei:C4N17_06625 or psyt:DSAG12_01122

2. Probable Enoyl-Coa Hydratase/Isomerase (rxn34630_c), EC 4.2.1.-, 4.2.1.17, 4.2.1.55
   H2O + Crotonyl-CoA ⇌ (S)-3-Hydroxybutyryl-CoA  (cytosol)
   Genes: fpei:C4N17_05135

3. Acetyl-Coa C-Acyltransferase, Putative / 3-Ketoacyl-Coa Thiolase, Putative (rxn31210_c), EC 2.3.1.9
   2 Acetyl-CoA ⇌ CoA + Acetoacetyl-CoA  (cytosol)
   Genes: fpei:C4N17_02335

4. Aldehyde:NAD+ oxidoreductase (rxn15053_c), EC 1.2.1.3, 1.2.1.5
   RCHO + H2O + NAD ⇌ Fatty acid + NADH + 2 H+  (cytosol)
   Genes: fpei:C4N17_12150

5. Lauroyl-CoA:(acceptor) 2,3-oxidoreductase (rxn31441_c), EC 1.3.3.6, 1.3.99.-, 1.3.99.13
   (2E)-Dodecenoyl-CoA + FADH2 → Lauroyl-CoA + FAD  (cytosol)
   Genes: psyt:DSAG12_01122

6. Octanoyl-CoA:oxygen 2-oxidoreductase (rxn31439_c), EC 1.3.3.6, 1.3.99.-, 1.3.99.13
   (2E)-Octenoyl-CoA + FADH2 → Octanoyl-CoA + FAD  (cytosol)
   Genes: psyt:DSAG12_01122

7. Decanoyl-CoA:(acceptor) 2,3-oxidoreductase (rxn31451_c), EC 1.3.3.6, 1.3.99.-, 1.3.99.13
   (2E)-Decenoyl-CoA + FADH2 → Decanoyl-CoA + FAD  (cytosol)
   Genes: psyt:DSAG12_01122

Genes: fnu:FN1424, fpei:C4N17_06625, psyt:DSAG12_01122, fpei:C4N17_02335, fpei:C4N17_12150, fpei:C4N17_05135